Vitamin B6 metabolism in Akkermansia sp. CAG:344
Subsystem of 1262691.0 (lanl/friendlyNets), a genome-scale metabolic model of Akkermansia sp. CAG:344. It holds 4 reactions and 3 genes.
The model file names no subsystems; reactions are grouped by the subsystem or pathway that their identifiers have in BiGG, VMH, KEGG or MetaCyc, so a group may be only a fragment of its pathway.

reaction | equation | compartment | EC | gene rule | PMID
pyridoxine 5'-phosphate synthase | 1-deoxy-D-xylulose5-phosphate + 3-Amino-2-oxopropyl phosphate => Phosphate + Pyridoxine phosphate + 2 H2O + H+ | cytosol | 2.6.99.2 | CDD95297.1 | -
Pyridoxine 5-phosphate:oxygen oxidoreductase (deaminating) | O2 + Pyridoxine phosphate => Pyridoxal phosphate + H2O2 | cytosol | 1.4.3.5 | CDD95446.1 | -
Pyridoxamine-5'-phosphate:oxygen oxidoreductase (deaminating) | Pyridoxamine phosphate + H2O + O2 => Pyridoxal phosphate + NH3 + H2O2 | cytosol | 1.4.3.5 | CDD95446.1 | -
NAD-dependent threonine 4-phosphate dehydrogenase | 4-(Phosphonooxy)-threonine + NAD <=> 2-Amino-3-oxo-4-phosphonooxybutyrate + NADH + H+ | cytosol | 1.1.1.262 | CDD96111.1 | -

Genes: CDD95297.1, CDD95446.1, CDD96111.1